Vitamin B2 metabolism in Enterococcus faecium 109 A1
Subsystem of AGORA2 Enterococcus faecium 109 A1, a genome-scale metabolic model of Enterococcus faecium 109 A1, version 2.01. It holds 4 reactions and 7 genes.

1. Ferroxidase (FERO), EC 1.16.3.1
   4 Fe2+ + 4 H+ + O2 → 4 Fe3+ + 2 H2O  (cytosol)
   Genes: SCW_RS07095 or SCW_RS04465 or SCW_RS15370

2. GTP diphosphokinase (GTPDPK), EC 2.7.6.5
   ATP + GTP → AMP + Guanosine 3-diphosphate 5-triphosphate + H+  (cytosol)
   Genes: (SCW_RS16195 or SCW_RS05340) or SCW_RS05445

3. Riboflavin Kinase (RBFK), EC 2.7.1.26
   ATP + Riboflavin → ADP + FMN + H+  (cytosol)
   Genes: 1157416.3.1504_17_19.peg

4. FMN Adenylyltransferase (FMNAT), EC 2.7.7.2
   ATP + FMN + H+ → FAD + Diphosphate  (cytosol)
   Genes: 1157416.3.1504_17_19.peg

Genes: SCW_RS07095, SCW_RS04465, SCW_RS15370, 1157416.3.1504_17_19.peg, SCW_RS16195, SCW_RS05340, SCW_RS05445